Tetrahydrobiopterin metabolism in Agrobacterium tumefaciens F2
Subsystem of AGORA 1.03 Agrobacterium tumefaciens F2, a genome-scale metabolic model of Agrobacterium tumefaciens F2. It holds 4 reactions and 3 genes.

reaction | equation | compartment | EC | gene rule | PMID
GTP Cyclohydrolase I | GTP + Water -> 7,8-dihydroneopterin 3-triphosphate(4-) + Formate + proton | cytosol | 3.5.4.16 | 1050720.3.peg.2103 | -
Tetrahydrobiopterin-4A-Carbinolamine Dehydratase | 4a-hydroxytetrahydrobiopterin -> 6,7-dihydrobiopterin + Water | cytosol | - | g.23531.CDS.340 | -
6, 7-Dihydropteridine Reductase | 6,7-dihydrobiopterin + proton + Nicotinamide adenine dinucleotide - reduced -> Nicotinamide adenine dinucleotide + 5,6,7,8-tetrahydrobiopterin | cytosol | 1.5.1.34 | g.23531.CDS.3039 | -
NADPH:6, 7-Dihydropteridine Oxidoreductase Ec:1.5.1.34 | 6,7-dihydrobiopterin + proton + Nicotinamide adenine dinucleotide phosphate - reduced -> Nicotinamide adenine dinucleotide phosphate + 5,6,7,8-tetrahydrobiopterin | cytosol | - | g.23531.CDS.3039 | -

Genes: g.23531.CDS.3039, 1050720.3.peg.2103, g.23531.CDS.340